De Novo Triacylglycerol Biosynthesis TG(16:0/16:1(9Z)/18:4(6Z,9Z,12Z,15Z)) (SMP0017802, PW018677)

Organism: Homo sapiens
Category: Metabolic

Reactions:
1. NADH + Dihydroxyacetone phosphate + Hydrogen Ion => NAD + Glycerol 3-phosphate; enzyme: Glycerol-3-phosphate dehydrogenase [NAD(+)], cytoplasmic (GPD1)
2. Palmityl-CoA + Glycerol 3-phosphate => Coenzyme A + LPA(16:0/0:0); enzyme: Glycerol-3-phosphate acyltransferase 1, mitochondrial (GPAM)
3. LPA(16:0/0:0) + Palmitoleyl-CoA => Coenzyme A + PA(16:0/16:1(9Z)); enzyme: 1-acyl-sn-glycerol-3-phosphate acyltransferase alpha (AGPAT1)
4. Water + PA(16:0/16:1(9Z)) => DG(16:0/16:1(9Z)/0:0) + Phosphate; enzyme: Phosphatidate phosphatase LPIN1 (LPIN1)
5. DG(16:0/16:1(9Z)/0:0) + Stearidonoyl-CoA => Coenzyme A + TG(16:0/16:1(9Z)/18:4(6Z,9Z,12Z,15Z)); enzyme: Diacylglycerol O-acyltransferase 1 (DGAT1)

Linked pathways:
Glycolysis via Dihydroxyacetone phosphate

Proteins:
Glycerol-3-phosphate acyltransferase 1, mitochondrial (GPAM, Q9HCL2); Glycerol-3-phosphate dehydrogenase [NAD(+)], cytoplasmic (GPD1, P21695); 1-acyl-sn-glycerol-3-phosphate acyltransferase alpha (AGPAT1, Q99943); Diacylglycerol O-acyltransferase 1 (DGAT1, O75907); Phosphatidate phosphatase LPIN1 (LPIN1, Q14693)

Metabolites:
Coenzyme A; DG(16:0/16:1(9Z)/0:0); Dihydroxyacetone phosphate; Glycerol 3-phosphate; Hydrogen Ion; LPA(16:0/0:0); NAD; NADH; PA(16:0/16:1(9Z)); Palmitoleyl-CoA; Palmityl-CoA; Phosphate; Stearidonoyl-CoA; TG(16:0/16:1(9Z)/18:4(6Z,9Z,12Z,15Z)); Water

Description:
A triglyceride (TG, triacylglycerol, TAG, or triacylglyceride) is an ester derived from glycerol and three fatty acids. Triglycerides are the main constituents of body fat in humans and other animals, as well as vegetable fat. They are also present in the blood to enable the bidirectional transference of adipose fat and blood glucose from the liver, and are a major component of human skin oils. (Wikipedia) De novo biosynthesis of triglycerides is also known as the phosphatidic acid pathway, and it is mainly associated with the liver and adipose tissue. All membrane-localized enzymes are coloured dark green in the image. First, dihydroxyacetone phosphate (or glycerone phosphate) from glycolysis is used by the cytosolic enzyme glycerol-3-phosphate dehydrogenase [NAD(+)] to synthesize sn-glycerol 3-phosphate. Second, the mitochondrial outer membrane enzyme glycerol-3-phosphate acyltransferase esterifies an acyl-group to the sn-1 position of sn-glycerol 3-phosphate to form 1-acyl-sn-glycerol 3-phosphate (lysophosphatidic acid or LPA). The next three steps are localized to the endoplasmic reticulum membrane. The enzyme 1-acyl-sn-glycerol-3-phosphate acyltransferase converts LPA into phosphatidic acid (1,2-diacyl-sn-glycerol 3-phosphate) by esterifying an acyl-group to the sn-2 position of the glycerol backbone. Next, magnesium-dependent phosphatidate phosphatase catalyzes the conversion of phosphatidic acid into diacylglycerol. Last, the enzyme diacylglycerol O-acyltransferase synthesizes triacylglycerol from diacylglycerol and a fatty acyl-CoA.

References:
PMID 18238778, PMID 21873652, PMID 16214399, PMID 8944226, PMID 24549054, PMID 7772607, PMID 14702039, PMID 17974005